One subsystem of 160490.10 (emmamglass/Bacterial_Pathogens_GENRE_Database), a genome-scale metabolic model of Streptococcus pyogenes M1 GAS: 26 reactions and 32 genes.
The model file names no subsystems; reactions are grouped by the subsystem or pathway that their identifiers have in BiGG, VMH, KEGG or MetaCyc, so a group may be only a fragment of its pathway.
Gene identifiers with a prefix, such as spy:SPy_1224, appear to be sequence matches in KEGG and can belong to other species.

1. Phosphoglucomutase, EC 5.4.2.2, 5.4.2.5
   Glucose-1-phosphate ⇌ D-glucose-6-phosphate  (cytosol)
   Genes: spy:SPy_1224 or salx:SALLE_v1c03860

2. Glucose-6-Phosphate Isomerase, EC 5.1.3.15, 5.3.1.9
   D-glucose-6-phosphate ⇌ beta-D-Glucose 6-phosphate  (cytosol)
   Genes: spy:SPy_0215 or eri:EEI45_01100

3. Salicin 6-phosphate glucohydrolase, EC 3.2.1.86
   Salicin-6P + H2O ⇌ Saligenin + beta-D-Glucose 6-phosphate  (cytosol)
   Genes: spy:SPy_0574 or sof:NCTC11214_02786 or spy:SPy_1328

4. Arbutin 6-phosphate glucohydrolase, EC 3.2.1.86
   Arbutin-6P + H2O ⇌ Quinol + beta-D-Glucose 6-phosphate  (cytosol)
   Genes: spy:SPy_0574 or sof:NCTC11214_02786 or spy:SPy_1328

5. Glucokinase, EC 2.7.1.1, 2.7.1.2
   ATP + beta-D-Glucose ⇌ ADP + H+ + beta-D-Glucose 6-phosphate  (cytosol)
   Genes: ljo:LJ_0195 or spy:SPy_1529 or pnr:AT302_01195 or myl:C3E77_01360 or fmo:C4N19_01680

6. Glucose-6-Phosphate Isomerase, EC 5.3.1.9
   beta-D-Glucose 6-phosphate ⇌ D-fructose-6-phosphate  (cytosol)
   Genes: spy:SPy_0215 or eri:EEI45_01100

7. ALCOHOL-DEHYDROG-RXN, EC 1.1.1.1, 1.1.1.71
   Ethanol + NAD ⇌ NADH + H+ + Acetaldehyde  (cytosol)
   Genes: std:SPPN_10495 or spy:SPy_0044 or spz:M5005_Spy0039

8. ATP:alpha-D-glucose 6-phosphotransferase, EC 2.7.1.1, 2.7.1.2
   ATP + ALPHA-D-GLUCOSE ⇌ 6-O-phosphonato-alpha-D-glucopyranose + ADP + H+  (cytosol)
   Genes: ljo:LJ_0195 or spy:SPy_1529 or pnr:AT302_01195 or myl:C3E77_01360 or fmo:C4N19_01680

9. RXN-6182, EC 5.3.1.9
   6-O-phosphonato-alpha-D-glucopyranose ⇌ 6-O-phosphonato-beta-D-fructofuranose  (cytosol)
   Genes: spy:SPy_0215 or eri:EEI45_01100

10. 6-phosphofructokinase, EC 2.7.1.11
   ATP + 6-O-phosphonato-beta-D-fructofuranose ⇌ 1,6-di-O-phosphonato-beta-D-fructofuranose + ADP + H+  (cytosol)
   Genes: spy:SPy_1283

11. 1,6-Diphosphofructose aldolase, EC 4.1.2.13
   1,6-di-O-phosphonato-beta-D-fructofuranose ⇌ Glycerone-phosphate + Glyceraldehyde3-phosphate  (cytosol)
   Genes: spy:SPy_1889

12. Triosephosphate Isomerase, EC 5.3.1.1
   Glyceraldehyde3-phosphate ⇌ Glycerone-phosphate  (cytosol)
   Genes: spy:SPy_0613

13. D-glyceraldehyde 3-phosphate:NADP+ oxidoreductase, EC 1.2.1.9
   H2O + NADP + Glyceraldehyde3-phosphate ⇌ NADPH + 2 H+ + 3-Phosphoglycerate  (cytosol)
   Genes: spy:SPy_1371

14. 3-PGK, EC 2.7.2.3
   ATP + 3-Phosphoglycerate ⇌ ADP + 1,3-Bisphospho-D-glycerate  (cytosol)
   Genes: spy:SPy_1881 or dsd:GD606_04755

15. 3-phosphoglyceraldehyde dehydrogenase, EC 1.2.1.12, 1.2.1.59
   NAD + Phosphate + Glyceraldehyde3-phosphate ⇌ NADH + H+ + 1,3-Bisphospho-D-glycerate  (cytosol)
   Genes: spy:SPy_0274

16. 2-Phospho-D-glycerate 2,3-phosphomutase, EC 5.4.2.1, 5.4.2.11, 5.4.2.12
   3-Phosphoglycerate ⇌ 2-Phospho-D-glycerate  (cytosol)
   Genes: spy:SPy_1429

17. 14-3-2-protein, EC 4.2.1.11
   2-Phospho-D-glycerate ⇌ H2O + Phosphoenolpyruvate  (cytosol)
   Genes: spy:SPy_0731

18. ATP:pyruvate 2-O-phosphotransferase, EC 2.7.1.40
   ADP + Phosphoenolpyruvate + H+ ⇌ ATP + Pyruvate  (cytosol)
   Genes: spy:SPy_1282

19. pyruvate dehydrogenase E1 component alpha subunit, EC 1.2.4.1, 2.2.1.6, 4.1.1.1
   Pyruvate + TPP + H+ → 2-Hydroxyethyl-ThPP + CO2  (cytosol)
   Genes: spz:M5005_Spy0752 or spy:SPy_1026

20. 2-(alpha-Hydroxyethyl)thiamine diphosphate:lipoamide, EC 1.2.4.1
   Lipoamide + 2-Hydroxyethyl-ThPP ⇌ TPP + S-Acetyldihydrolipoamide  (cytosol)
   Genes: spz:M5005_Spy0752 or spy:SPy_1026

21. DIHYDLIPACETRANS-RXN, EC 2.3.1.12
   Acetyl-CoA + Dihydrolipoamide ⇌ CoA + S-Acetyldihydrolipoamide  (cytosol)
   Genes: spy:SPy_1029

22. (S)-Lactate:NAD+ oxidoreductase, EC 1.1.1.27
   L-Lactate + NAD ⇌ NADH + Pyruvate + H+  (cytosol)
   Genes: spy:SPy_1151

23. Enzyme N6-(Dihydrolipoyl)Lysine:Nad+ Oxidoreductase; Dihydrolipoyl Dehydrogenase, EC 1.8.1.4
   Dihydrolipoamide-E + NAD ⇌ Enzyme N6-(lipoyl)lysine + NADH + H+  (cytosol)
   Genes: spy:SPy_1031

24. Aldose 1-epimerase, EC 5.1.3.3
   D-Glucose ⇌ beta-D-Glucose  (cytosol)
   Genes: ssv:SSU98_0443

25. Protein-N(pai)-phosphohistidine:sugar N(pai)-phosphotransferase, EC 2.7.1.69
   Ursin + Protein N-pros-phosphohistidine ⇌ Arbutin-6P + Protein histidine  (cytosol)
   Genes: slq:M495_02255

26. Protein-N(pai)-phosphohistidine:sugar N(pai)-phosphotransferase, EC 2.7.1.69
   Salicin + Protein N-pros-phosphohistidine ⇌ Salicin-6P + Protein histidine  (cytosol)
   Genes: slq:M495_02255

Subsystem: Glycolysis / Gluconeogenesis